A KEGG organism pathway
Organism: Singulisphaera photorubra (Prokaryotes > Bacteria > Planctomycetota > Singulisphaera)
The steps and any description are KEGG's general ones. This genome's genes are matched to them by orthology.
Only part of this genome's gene assignments is listed here.

Reaction sequence 1 (genes listed for only part of it):
(1) L-Glutamate => L-Glutamyl-tRNA(Glu). tRNA(Glu) + L-Glutamate + ATP <=> L-Glutamyl-tRNA(Glu) + Diphosphate + AMP (R05578, EC 6.1.1.17). Catalysed by glutamyl-tRNA synthetase: gltX (V5E97_17670), gluQRS (V5E97_39465).
(2) L-Glutamyl-tRNA(Glu) => (S)-4-Amino-5-oxopentanoate. L-Glutamyl-tRNA(Glu) + NADPH + H+ <=> (S)-4-Amino-5-oxopentanoate + tRNA(Glu) + NADP+ (R04109, EC 1.2.1.70). Catalysed by glutamyl-tRNA reductase: hemA (V5E97_04640).
(3) (S)-4-Amino-5-oxopentanoate => 5-Aminolevulinate. Reaction R02272.
(4) 5-Aminolevulinate => Porphobilinogen. 2 5-Aminolevulinate <=> Porphobilinogen + 2 H2O (R00036, EC 4.2.1.24). Catalysed by porphobilinogen synthase: hemB (V5E97_20875).
(5) Porphobilinogen => Hydroxymethylbilane. 4 Porphobilinogen + H2O <=> Hydroxymethylbilane + 4 Ammonia (R00084, EC 2.5.1.61). Catalysed by hydroxymethylbilane synthase: hemC (V5E97_26015).
(6) Hydroxymethylbilane => Uroporphyrinogen III. Hydroxymethylbilane <=> Uroporphyrinogen III + H2O (R03165, EC 4.2.1.75). Catalysed by uroporphyrinogen III methyltransferase / synthase: cobA (V5E97_18085).
(7) Uroporphyrinogen III => Coproporphyrinogen III. Uroporphyrinogen III <=> Coproporphyrinogen III + 4 CO2 (R03197, EC 4.1.1.37). Catalysed by uroporphyrinogen decarboxylase: hemE (V5E97_36075).
(8) Coproporphyrinogen III => Protoporphyrinogen IX. Reaction R03220 or R06895.
(9) Protoporphyrinogen IX => Protoporphyrin. Protoporphyrinogen IX + 3 Oxygen <=> Protoporphyrin + 3 Hydrogen peroxide (R03222, EC 1.3.3.4). Catalysed by protoporphyrinogen/coproporphyrinogen III oxidase: hemG (V5E97_34085).
(10) Protoporphyrin => Heme. Protoporphyrin + Fe2+ <=> Heme + 2 H+ (R00310, EC 4.98.1.1). Catalysed by protoporphyrin/coproporphyrin ferrochelatase: hemH (V5E97_34080).

Reaction sequence 2:
(1) Pimeloyl-[acyl-carrier protein] => 8-Amino-7-oxononanoate. Pimeloyl-[acyl-carrier protein] + L-Alanine <=> 8-Amino-7-oxononanoate + Acyl-carrier protein + CO2 (R10124, EC 2.3.1.47). Catalysed by 8-amino-7-oxononanoate synthase: bioF (V5E97_19835).
(2) New starting compound: Pimeloyl-CoA => 8-Amino-7-oxononanoate. Pimeloyl-CoA + L-Alanine <=> 8-Amino-7-oxononanoate + CoA + CO2 (R03210, EC 2.3.1.47). Catalysed by 8-amino-7-oxononanoate synthase: bioF.
(3) 8-Amino-7-oxononanoate => 7,8-Diaminononanoate. S-Adenosyl-L-methionine + 8-Amino-7-oxononanoate <=> S-Adenosyl-4-methylthio-2-oxobutanoate + 7,8-Diaminononanoate (R03231, EC 2.6.1.62). Catalysed by adenosylmethionine---8-amino-7-oxononanoate aminotransferase: bioA (V5E97_20655).
(4) 7,8-Diaminononanoate => Dethiobiotin. ATP + 7,8-Diaminononanoate + CO2 <=> ADP + Orthophosphate + Dethiobiotin (R03182, EC 6.3.3.3). Catalysed by dethiobiotin synthetase: bioD (V5E97_20650).
(5) Dethiobiotin => Biotin. Dethiobiotin + Sulfur donor + 2 S-Adenosyl-L-methionine + 2 e- + 2 H+ <=> Biotin + 2 L-Methionine + 2 5'-Deoxyadenosine (R01078, EC 2.8.1.6). Catalysed by biotin synthase: bioB (V5E97_19825).

Reaction sequence 3:
(1) Octanoyl-[acp] => [Lipoyl-carrier protein E2]-N6-octanoyl-L-lysine. Octanoyl-[acp] + Lipoyl-carrier protein E2 <=> [Lipoyl-carrier protein E2]-N6-octanoyl-L-lysine + Acyl-carrier protein (R12427, EC 2.3.1.181). Catalysed by lipoyl(octanoyl) transferase: lipB (V5E97_26105).
(2) [Lipoyl-carrier protein E2]-N6-octanoyl-L-lysine => Enzyme N6-(dihydrolipoyl)lysine. [Lipoyl-carrier protein E2]-N6-octanoyl-L-lysine + [Fe-S] cluster scaffold protein carrying a [4Fe-4S]2+ cluster + 2 S-Adenosyl-L-methionine + 2 Reduced [2Fe-2S] ferredoxin + 8 H+ <=> Enzyme N6-(dihydrolipoyl)lysine + [Fe-S] cluster scaffold protein + 2 Hydrogen sulfide + 4 Fe2+ + 2 L-Methionine + 2 5'-Deoxyadenosine + 2 Oxidized [2Fe-2S] ferredoxin (R12423, EC 2.8.1.8). Catalysed by lipoyl synthase: lipA (V5E97_26110).
(3) From the substrate of step 1: Octanoyl-[acp] => [Glycine cleavage system H]-N6-octanoyl-L-lysine. Octanoyl-[acp] + Glycine cleavage system H <=> [Glycine cleavage system H]-N6-octanoyl-L-lysine + Acyl-carrier protein (R12428, EC 2.3.1.181). Catalysed by lipoyl(octanoyl) transferase: lipB.
(4) [Glycine cleavage system H]-N6-octanoyl-L-lysine => Dihydrolipoylprotein. [Glycine cleavage system H]-N6-octanoyl-L-lysine + [Fe-S] cluster scaffold protein carrying a [4Fe-4S]2+ cluster + 2 S-Adenosyl-L-methionine + 2 Reduced [2Fe-2S] ferredoxin + 8 H+ <=> Dihydrolipoylprotein + [Fe-S] cluster scaffold protein + 2 Hydrogen sulfide + 4 Fe2+ + 2 L-Methionine + 2 5'-Deoxyadenosine + 2 Oxidized [2Fe-2S] ferredoxin (R12424, EC 2.8.1.8). Catalysed by lipoyl synthase: lipA.

Reaction sequence 4 (genes listed for only part of it):
(1) IMP => N6-(1,2-Dicarboxyethyl)-AMP. Reaction R01135.
(2) N6-(1,2-Dicarboxyethyl)-AMP => AMP. N6-(1,2-Dicarboxyethyl)-AMP <=> Fumarate + AMP (R01083, EC 4.3.2.2). Catalysed by adenylosuccinate lyase: purB (V5E97_14095).
(3) AMP => ADP. Reaction R00127 or R00333.
(4) ADP => ATP. ATP + NDP <=> ADP + Nucleoside triphosphate (R00331, EC 2.7.4.6). Catalysed by nucleoside-diphosphate kinase: ndk (V5E97_32880).

Reaction sequence 5 (genes listed for only part of it):
(1) L-Glutamyl-tRNA(Glu) => (S)-4-Amino-5-oxopentanoate. Reaction R04109 (hemA), as in step 2 of reaction sequence 1.
(2) (S)-4-Amino-5-oxopentanoate => 5-Aminolevulinate. Reaction R02272.
(3) 5-Aminolevulinate => Porphobilinogen. Reaction R00036 (hemB), as in step 4 of reaction sequence 1.
(4) Porphobilinogen => Hydroxymethylbilane. Reaction R00084 (hemC), as in step 5 of reaction sequence 1.
(5) Hydroxymethylbilane => Uroporphyrinogen III. Reaction R03165 (cobA), as in step 6 of reaction sequence 1.
(6) Uroporphyrinogen III => Coproporphyrinogen III. Reaction R03197 (hemE), as in step 7 of reaction sequence 1.
(7) Coproporphyrinogen III => Coproporphyrin III. Coproporphyrinogen III + 3 Oxygen <=> Coproporphyrin III + 3 Hydrogen peroxide (R04178, EC 1.3.3.15). Catalysed by protoporphyrinogen/coproporphyrinogen III oxidase: hemG.
(8) Coproporphyrin III => Fe-coproporphyrin III. Fe-coproporphyrin III + 2 H+ <=> Coproporphyrin III + Fe2+ (R11329, EC 4.99.1.9). Catalysed by protoporphyrin/coproporphyrin ferrochelatase: hemH.
(9) Fe-coproporphyrin III => Heme. Reaction R11522.

Reaction sequence 6 (genes listed for only part of it):
(1) Cob(II)yrinate a,c diamide => Adenosyl cobyrinate a,c diamide. 2 ATP + 2 Cob(II)yrinate a,c diamide + [Reduced NADPH---hemoprotein reductase] <=> 2 Triphosphate + 2 Adenosyl cobyrinate a,c diamide + [Oxidized NADPH---hemoprotein reductase] (R12184, EC 2.5.1.17). Catalysed by cob(I)alamin adenosyltransferase: cobO (V5E97_36315).
(2) Adenosyl cobyrinate a,c diamide => Adenosyl cobyrinate hexaamide. Reaction R05225.
(3) Adenosyl cobyrinate hexaamide => Adenosyl cobinamide. Reaction R07302.
(4) Adenosyl cobinamide => Adenosyl cobinamide phosphate. Adenosyl cobinamide + ATP <=> Adenosyl cobinamide phosphate + ADP (R05221, EC 2.7.1.156). Catalysed by adenosylcobinamide kinase / adenosylcobinamide-phosphate guanylyltransferase: cobU (V5E97_39985). Alternatively: Adenosyl cobinamide + GTP <=> Adenosyl cobinamide phosphate + GDP (R06558, EC 2.7.1.156). Catalysed by adenosylcobinamide kinase / adenosylcobinamide-phosphate guanylyltransferase: cobU.
(5) Adenosyl cobinamide phosphate => Adenosine-GDP-cobinamide. Adenosyl cobinamide phosphate + GTP <=> Adenosine-GDP-cobinamide + Diphosphate (R05222, EC 2.7.7.62). Catalysed by adenosylcobinamide kinase / adenosylcobinamide-phosphate guanylyltransferase: cobU.
(6) New starting compound: Dimethylbenzimidazole => N1-(5-Phospho-alpha-D-ribosyl)-5,6-dimethylbenzimidazole. Nicotinate D-ribonucleotide + Dimethylbenzimidazole <=> Nicotinate + N1-(5-Phospho-alpha-D-ribosyl)-5,6-dimethylbenzimidazole + H+ (R04148, EC 2.4.2.21). Catalysed by nicotinate-nucleotide--dimethylbenzimidazole phosphoribosyltransferase: cobT (V5E97_16065).
(7) N1-(5-Phospho-alpha-D-ribosyl)-5,6-dimethylbenzimidazole => alpha-Ribazole. Reaction R04594.
(8) Adenosine-GDP-cobinamide + alpha-Ribazole => Cobamide coenzyme. Cobamide coenzyme + GMP <=> Adenosine-GDP-cobinamide + alpha-Ribazole (R05223, EC 2.7.8.26). Catalysed by adenosylcobinamide-GDP ribazoletransferase: cobS (V5E97_39990).

Reaction sequence 7 (genes listed for only part of it):
(1) UMP <=> UDP. ATP + UMP <=> ADP + UDP (R00158, EC 2.7.4.22). Catalysed by uridylate kinase: pyrH (V5E97_15890).
(2) UDP <=> UTP. ATP + UDP <=> ADP + UTP (R00156, EC 2.7.4.6). Catalysed by nucleoside-diphosphate kinase: ndk.
(3) UTP => CTP. Reaction R00571 or R00573.
(4) CTP <=> CDP. ATP + CDP <=> ADP + CTP (R00570, EC 2.7.4.6). Catalysed by nucleoside-diphosphate kinase: ndk.

Reaction sequence 8 (genes listed for only part of it):
(1) Tetrahydrofolate => 5,10-Methylenetetrahydrofolate. 5,10-Methylenetetrahydrofolate + Glycine + H2O <=> Tetrahydrofolate + L-Serine (R00945, EC 2.1.2.1). Catalysed by glycine hydroxymethyltransferase: glyA (V5E97_39450).
(2) 5,10-Methylenetetrahydrofolate <=> 5,10-Methenyltetrahydrofolate. 5,10-Methylenetetrahydrofolate + NADP+ <=> 5,10-Methenyltetrahydrofolate + NADPH (R01220, EC 1.5.1.5). Catalysed by methylenetetrahydrofolate dehydrogenase (NADP+) / methenyltetrahydrofolate cyclohydrolase: folD (V5E97_30615).
(3) 5,10-Methenyltetrahydrofolate <=> 10-Formyltetrahydrofolate. 5,10-Methenyltetrahydrofolate + H2O <=> 10-Formyltetrahydrofolate + H+ (R01655, EC 3.5.4.9). Catalysed by methylenetetrahydrofolate dehydrogenase (NADP+) / methenyltetrahydrofolate cyclohydrolase: folD.
(4) 10-Formyltetrahydrofolate => Tetrahydrofolate. Reaction R00943.

Reaction sequence 9 (genes listed for only part of it):
(1) L-Aspartate => Iminoaspartate. Reaction R00481 or R07410 or R07407.
(2) Iminoaspartate => Quinolinate. Quinolinate + 2 H2O + Orthophosphate <=> Iminoaspartate + Glycerone phosphate (R04292, EC 2.5.1.72). Catalysed by quinolinate synthase: nadA (V5E97_31510).
(3) Quinolinate => Nicotinate D-ribonucleotide. Nicotinate D-ribonucleotide + Diphosphate + CO2 <=> Quinolinate + 5-Phospho-alpha-D-ribose 1-diphosphate (R03348, EC 2.4.2.19). Catalysed by nicotinate-nucleotide pyrophosphorylase (carboxylating): nadC (V5E97_21600).
(4) Nicotinate D-ribonucleotide => Deamino-NAD+. ATP + Nicotinate D-ribonucleotide <=> Diphosphate + Deamino-NAD+ (R03005, EC 2.7.7.18). Catalysed by nicotinate-nucleotide adenylyltransferase: nadD (V5E97_08090).
(5) Deamino-NAD+ => NAD+. Reaction R00189 or R00257.

Reaction sequence 10 (genes listed for only part of it):
(1) L-Valine <=> 3-Methyl-2-oxobutanoic acid. Reaction R01214.
(2) 3-Methyl-2-oxobutanoic acid => 2-Dehydropantoate. 5,10-Methylenetetrahydrofolate + 3-Methyl-2-oxobutanoic acid + H2O <=> Tetrahydrofolate + 2-Dehydropantoate (R01226, EC 2.1.2.11). Catalysed by 3-methyl-2-oxobutanoate hydroxymethyltransferase: panB (V5E97_31080).
(3) 2-Dehydropantoate => (R)-Pantoate. Reaction R02472.
(4) New starting compound: L-Aspartate => beta-Alanine. L-Aspartate <=> beta-Alanine + CO2 (R00489, EC 4.1.1.11). Catalysed by aspartate 1-decarboxylase: panD (V5E97_14385).
(5) (R)-Pantoate + beta-Alanine => Pantothenate. ATP + (R)-Pantoate + beta-Alanine <=> AMP + Diphosphate + Pantothenate (R02473, EC 6.3.2.1). Catalysed by pantoate--beta-alanine ligase: panC (V5E97_14380).

Reaction sequence 11 (genes listed for only part of it):
(1) Chorismate => 3-[(1-Carboxyvinyl)oxy]benzoate. Reaction R10666.
(2) 3-[(1-Carboxyvinyl)oxy]benzoate => 6-Amino-6-deoxyfutalosine. S-Adenosyl-L-methionine + 3-[(1-Carboxyvinyl)oxy]benzoate + H2O <=> 6-Amino-6-deoxyfutalosine + L-Methionine + HCO3- (R10667, EC 2.5.1.120). Catalysed by aminodeoxyfutalosine synthase: mqnE (V5E97_39630).
(3) 6-Amino-6-deoxyfutalosine => Dehypoxanthine futalosine. Reaction R10668.
(4) Dehypoxanthine futalosine => Cyclic dehypoxanthine futalosine. Dehypoxanthine futalosine + S-Adenosyl-L-methionine <=> Cyclic dehypoxanthine futalosine + 5'-Deoxyadenosine + L-Methionine (R08588, EC 1.21.98.1). Catalysed by cyclic dehypoxanthinyl futalosine synthase: mqnC (V5E97_18120).
(5) Cyclic dehypoxanthine futalosine => 1,4-Dihydroxy-6-naphthoate. Cyclic dehypoxanthine futalosine <=> 1,4-Dihydroxy-6-naphthoate + Glycerone (R08589, EC 4.1.99.29). Catalysed by 5,8-dihydroxy-2-naphthoate synthase: V5E97_20565.

Further reactions:
- Uroporphyrinogen III => Precorrin 2. 2 S-Adenosyl-L-methionine + Uroporphyrinogen III <=> 2 S-Adenosyl-L-homocysteine + Precorrin 2 (R03194, EC 2.1.1.107). Catalysed by uroporphyrinogen III methyltransferase / synthase: cobA.
- Cobalt-sirohydrochlorin => Cobalt-factor III. Cobalt-sirohydrochlorin + S-Adenosyl-L-methionine <=> Cobalt-factor III + S-Adenosyl-L-homocysteine (R05808, EC 2.1.1.151). Catalysed by precorrin-2/cobalt-factor-2 C20-methyltransferase: cobI (V5E97_36385).
- Cobalt-precorrin 4 => Cobalt-precorrin 5A. Cobalt-precorrin 4 + S-Adenosyl-L-methionine <=> Cobalt-precorrin 5A + S-Adenosyl-L-homocysteine (R05810, EC 2.1.1.271). Catalysed by precorrin-4/cobalt-precorrin-4 C11-methyltransferase: cobM (V5E97_17700).
- Cobalt-dihydro-precorrin 6 => Cobalt-precorrin 7. Cobalt-dihydro-precorrin 6 + S-Adenosyl-L-methionine <=> Cobalt-precorrin 7 + S-Adenosyl-L-homocysteine + CO2 (R07774, EC 2.1.1.196). Catalysed by precorrin-6B C5,15-methyltransferase / cobalt-precorrin-6B C5,C15-methyltransferase: cbiE (V5E97_36405), cbiE (V5E97_38305).
- Cobalt-precorrin 7 => Cobalt-precorrin 8. Cobalt-precorrin 7 + S-Adenosyl-L-methionine <=> Cobalt-precorrin 8 + S-Adenosyl-L-homocysteine (R07775, EC 2.1.1.289). Catalysed by precorrin-6B C5,15-methyltransferase / cobalt-precorrin-6B C5,C15-methyltransferase: cbiE.
- (1R,6R)-6-Hydroxy-2-succinylcyclohexa-2,4-diene-1-carboxylate => 2-Succinylbenzoate. 2-Succinylbenzoate + H2O <=> (1R,6R)-6-Hydroxy-2-succinylcyclohexa-2,4-diene-1-carboxylate (R04031, EC 4.2.1.113). Catalysed by o-succinylbenzoate synthase: menC (V5E97_15760), menC (V5E97_26635).
- Precorrin 2 => Precorrin 3A. S-Adenosyl-L-methionine + Precorrin 2 <=> S-Adenosyl-L-homocysteine + Precorrin 3A + H+ (R03948, EC 2.1.1.130). Catalysed by precorrin-2/cobalt-factor-2 C20-methyltransferase: cobI.
- Precorrin 4 => Precorrin 5. S-Adenosyl-L-methionine + Precorrin 4 <=> S-Adenosyl-L-homocysteine + Precorrin 5 (R05181, EC 2.1.1.133). Catalysed by precorrin-4/cobalt-precorrin-4 C11-methyltransferase: cobM.
- Precorrin 6Y => Precorrin 8X. 2 S-Adenosyl-L-methionine + Precorrin 6Y <=> 2 S-Adenosyl-L-homocysteine + Precorrin 8X + CO2 (R05149, EC 2.1.1.132). Catalysed by precorrin-6B C5,15-methyltransferase / cobalt-precorrin-6B C5,C15-methyltransferase: cbiE.
- Malonyl-[acp] methyl ester => 3-Ketoglutaryl-[acp] methyl ester. Malonyl-[acp] methyl ester + Malonyl-[acyl-carrier protein] <=> 3-Ketoglutaryl-[acp] methyl ester + CO2 + Acyl-carrier protein (R10115, EC 2.3.1.179). Catalysed by 3-oxoacyl-[acyl-carrier-protein] synthase II: V5E97_36540, fabF (V5E97_38500).
- 3-Hydroxyglutaryl-[acp] methyl ester => Enoylglutaryl-[acp] methyl ester. 3-Hydroxyglutaryl-[acp] methyl ester <=> Enoylglutaryl-[acp] methyl ester + H2O (R10117, EC 4.2.1.59). Catalysed by 3-hydroxyacyl-[acyl-carrier-protein] dehydratase: V5E97_34400.
- Glutaryl-[acp] methyl ester => 3-Ketopimeloyl-[acp] methyl ester. Glutaryl-[acp] methyl ester + Malonyl-[acyl-carrier protein] <=> 3-Ketopimeloyl-[acp] methyl ester + CO2 + Acyl-carrier protein (R10119, EC 2.3.1.179). Catalysed by 3-oxoacyl-[acyl-carrier-protein] synthase II: V5E97_36540, fabF.
- 3-Hydroxypimeloyl-[acp] methyl ester => Enoylpimeloyl-[acp] methyl ester. 3-Hydroxypimeloyl-[acp] methyl ester <=> Enoylpimeloyl-[acp] methyl ester + H2O (R10121, EC 4.2.1.59). Catalysed by 3-hydroxyacyl-[acyl-carrier-protein] dehydratase: V5E97_34400.
- GTP => 2,5-Diamino-6-(5-phospho-D-ribosylamino)pyrimidin-4(3H)-one. GTP + 4 H2O <=> Formate + 2,5-Diamino-6-(5-phospho-D-ribosylamino)pyrimidin-4(3H)-one + 2 Orthophosphate (R00425, EC 3.5.4.25). Catalysed by 3,4-dihydroxy 2-butanone 4-phosphate synthase / GTP cyclohydrolase II: ribA (V5E97_20890).
- 2,5-Diamino-6-(5-phospho-D-ribosylamino)pyrimidin-4(3H)-one => 5-Amino-6-(5'-phosphoribosylamino)uracil. 2,5-Diamino-6-(5-phospho-D-ribosylamino)pyrimidin-4(3H)-one + H2O <=> 5-Amino-6-(5'-phosphoribosylamino)uracil + Ammonia (R03459, EC 3.5.4.26). Catalysed by diaminohydroxyphosphoribosylaminopyrimidine deaminase / 5-amino-6-(5-phosphoribosylamino)uracil reductase: ribD (V5E97_26565).
- 5-Amino-6-(5'-phosphoribosylamino)uracil => 5-Amino-6-(5'-phospho-D-ribitylamino)uracil. 5-Amino-6-(5'-phospho-D-ribitylamino)uracil + NADP+ <=> 5-Amino-6-(5'-phosphoribosylamino)uracil + NADPH + H+ (R03458, EC 1.1.1.193). Catalysed by diaminohydroxyphosphoribosylaminopyrimidine deaminase / 5-amino-6-(5-phosphoribosylamino)uracil reductase: ribD.
- D-Ribulose 5-phosphate => L-3,4-Dihydroxybutan-2-one 4-phosphate. D-Ribulose 5-phosphate <=> L-3,4-Dihydroxybutan-2-one 4-phosphate + Formate (R07281, EC 4.1.99.12). Catalysed by 3,4-dihydroxy 2-butanone 4-phosphate synthase / GTP cyclohydrolase II: ribA.
- 5-Amino-6-(1-D-ribitylamino)uracil + L-3,4-Dihydroxybutan-2-one 4-phosphate => 6,7-Dimethyl-8-(D-ribityl)lumazine. 5-Amino-6-(1-D-ribitylamino)uracil + L-3,4-Dihydroxybutan-2-one 4-phosphate <=> 6,7-Dimethyl-8-(D-ribityl)lumazine + 2 H2O + Orthophosphate (R04457, EC 2.5.1.78). Catalysed by 6,7-dimethyl-8-ribityllumazine synthase: ribE (V5E97_14595).
- 1-Deoxy-D-xylulose 5-phosphate + Iminoglycine + Thiocarboxy-[sulfur-carrier protein] => 2-[(2R,5Z)-2-Carboxy-4-methylthiazol-5(2H)-ylidene]ethyl phosphate. 1-Deoxy-D-xylulose 5-phosphate + Iminoglycine + Thiocarboxy-[sulfur-carrier protein] <=> 2-[(2R,5Z)-2-Carboxy-4-methylthiazol-5(2H)-ylidene]ethyl phosphate + Sulfur-carrier protein + 2 H2O (R10247, EC 2.8.1.10). Catalysed by thiazole synthase: thiS (V5E97_14045).
- Aminoimidazole ribotide => 4-Amino-2-methyl-5-(phosphooxymethyl)pyrimidine. Aminoimidazole ribotide + S-Adenosyl-L-methionine <=> 4-Amino-2-methyl-5-(phosphooxymethyl)pyrimidine + 5'-Deoxyadenosine + L-Methionine + Formate + CO (R03472, EC 4.1.99.17). Catalysed by phosphomethylpyrimidine synthase: thiC (V5E97_21250).
- Thiamin monophosphate => Thiamin diphosphate. ATP + Thiamin monophosphate <=> ADP + Thiamin diphosphate (R00617, EC 2.7.4.16). Catalysed by thiamine-monophosphate kinase: V5E97_14545.
- Glycine => Iminoglycine. Glycine + Oxygen <=> Iminoglycine + Hydrogen peroxide (R07463, EC 1.4.3.19). Catalysed by glycine oxidase: thiO (V5E97_07980), thiO (V5E97_13830).
- 6-(Hydroxymethyl)-7,8-dihydropterin => Dihydropteroate. 6-(Hydroxymethyl)-7,8-dihydropterin + 4-Aminobenzoate <=> Dihydropteroate + H2O (R03066, EC 2.5.1.15). Catalysed by dihydropteroate synthase: folP (V5E97_21795).
- 6-Hydroxymethyl-7,8-dihydropterin diphosphate => Dihydropteroate. 6-Hydroxymethyl-7,8-dihydropterin diphosphate + 4-Aminobenzoate <=> Diphosphate + Dihydropteroate (R03067, EC 2.5.1.15). Catalysed by dihydropteroate synthase: folP.
- L-Gulonate => L-Gulono-1,4-lactone. L-Gulono-1,4-lactone + H2O <=> L-Gulonate (R02933, EC 3.1.1.17). Catalysed by gluconolactonase: V5E97_24120.
- Pyridoxine phosphate => Pyridoxal phosphate. Pyridoxine phosphate + Oxygen <=> Hydrogen peroxide + Pyridoxal phosphate (R00278, EC 1.4.3.5). Catalysed by pyridoxamine 5'-phosphate oxidase: pdxH (V5E97_31385).
- Pantetheine 4'-phosphate => Dephospho-CoA. ATP + Pantetheine 4'-phosphate <=> Diphosphate + Dephospho-CoA (R03035, EC 2.7.7.3). Catalysed by pantetheine-phosphate adenylyltransferase: coaD (V5E97_19845).
- L-Glutamine => Carbamoyl phosphate. 2 ATP + L-Glutamine + HCO3- + H2O <=> 2 ADP + Orthophosphate + L-Glutamate + Carbamoyl phosphate (R00575, EC 6.3.5.5). Catalysed by carbamoyl-phosphate synthase large subunit: carB (V5E97_04705); carbamoyl-phosphate synthase small subunit: carA (V5E97_21675).
- Orotate + 5-Phospho-alpha-D-ribose 1-diphosphate => Orotidine 5'-phosphate. Orotidine 5'-phosphate + Diphosphate <=> Orotate + 5-Phospho-alpha-D-ribose 1-diphosphate (R01870, EC 2.4.2.10). Catalysed by orotate phosphoribosyltransferase: pyrE (V5E97_39855).
- Orotidine 5'-phosphate => UMP. Orotidine 5'-phosphate <=> UMP + CO2 (R00965, EC 4.1.1.23). Catalysed by orotidine-5'-phosphate decarboxylase: pyrF (V5E97_22265).
- GTP => (8S)-3',8-Cyclo-7,8-dihydroguanosine 5'-triphosphate. GTP + S-Adenosyl-L-methionine + Reduced acceptor <=> (8S)-3',8-Cyclo-7,8-dihydroguanosine 5'-triphosphate + 5'-Deoxyadenosine + L-Methionine + Acceptor (R09394, EC 4.1.99.22). Catalysed by GTP 3',8-cyclase: moaA (V5E97_26645).
- (8S)-3',8-Cyclo-7,8-dihydroguanosine 5'-triphosphate => Precursor Z. (8S)-3',8-Cyclo-7,8-dihydroguanosine 5'-triphosphate + H2O <=> Precursor Z + Diphosphate (R11372, EC 4.6.1.17). Catalysed by cyclic pyranopterin monophosphate synthase: moaC (V5E97_32470).
- 8-Amino-7-(carboxyamino)nonanoate => Dethiobiotin. 8-Amino-7-(carboxyamino)nonanoate + ATP <=> Dethiobiotin + ADP + Orthophosphate (R12934, EC 6.3.3.3). Catalysed by dethiobiotin synthetase: bioD.
- Chorismate => 4-Amino-4-deoxychorismate. Chorismate + L-Glutamine <=> 4-Amino-4-deoxychorismate + L-Glutamate (R01716, EC 2.6.1.85). Catalysed by para-aminobenzoate synthetase component I: pabB (V5E97_19415).
- Phylloquinone => Phylloquinol. Phylloquinone + NADH + H+ <=> Phylloquinol + NAD+ (R03816, EC 1.6.5.2). Catalysed by NAD(P)H dehydrogenase (quinone): wrbA (V5E97_08715).
- Heme => Heme O. Heme + H2O + trans,trans-Farnesyl diphosphate <=> Heme O + Diphosphate (R07411, EC 2.5.1.141). Catalysed by heme o synthase: cyoE (V5E97_22220).
- GTP => 7,8-Dihydroneopterin 3'-triphosphate. GTP + H2O <=> 7,8-Dihydroneopterin 3'-triphosphate + Formate (R00424, EC 3.5.4.16). Catalysed by GTP cyclohydrolase IA: folE (V5E97_30695).
- Menaquinone => Menaquinol. Menaquinone + H+ + NADH <=> Menaquinol + NAD+ (R02964, EC 1.6.5.2). Catalysed by NAD(P)H dehydrogenase (quinone): wrbA.
- Enzyme N6-(dihydrolipoyl)lysine <=> Enzyme N6-(lipoyl)lysine. Enzyme N6-(dihydrolipoyl)lysine + NAD+ <=> Enzyme N6-(lipoyl)lysine + NADH + H+ (R07618, EC 1.8.1.4). Catalysed by dihydrolipoyl dehydrogenase: lpdA (V5E97_20480), lpdA (V5E97_20540).
- L-Methionine => S-Adenosyl-L-methionine. Orthophosphate + Diphosphate + S-Adenosyl-L-methionine <=> ATP + L-Methionine + H2O (R00177, EC 2.5.1.6). Catalysed by S-adenosylmethionine synthetase: metK (V5E97_02770).
- Nicotinamide => Nicotinate. Nicotinamide + H2O <=> Nicotinate + Ammonia (R01268, EC 3.5.1.19). Catalysed by nicotinamidase/pyrazinamidase: pncA (V5E97_27320).
- Cob(I)alamin => Cobamide coenzyme. ATP + Cob(I)alamin <=> Triphosphate + Cobamide coenzyme (R01492, EC 2.5.1.17). Catalysed by cob(I)alamin adenosyltransferase: cobO.
- Reduced FMN => Dimethylbenzimidazole. Reduced FMN + Oxygen <=> Dimethylbenzimidazole + D-Erythrose 4-phosphate + H2O (R09083, EC 1.13.11.79). Catalysed by 5,6-dimethylbenzimidazole synthase: bluB (V5E97_34090).

Other genes on the map:
- folK (V5E97_15475): 2-amino-4-hydroxy-6-hydroxymethyldihydropteridine diphosphokinase [K00950; EC 2.7.6.3]

This pathway is Biosynthesis of cofactors - Singulisphaera photorubra.
KEGG pathway sing01240
Class: Pathway map

Modules complete in this genome:
- Adenine ribonucleotide biosynthesis, IMP => ADP,ATP (M00049)
- Coenzyme A biosynthesis, pantothenate => CoA (M00120)
- Heme biosynthesis, plants and bacteria, glutamate => heme (M00121)
- Biotin biosynthesis, pimeloyl-ACP/CoA => biotin (M00123)
- Lipoic acid biosynthesis, plants and bacteria, octanoyl-ACP => dihydrolipoyl-E2/H (M00881)
